One subsystem of KBase model GCF_000145275.1, a genome-scale metabolic model of Clostridium cellulovorans 743B: 11 reactions and 9 genes.
The model file names no subsystems; reactions are grouped by the subsystem or pathway that their identifiers have in BiGG, VMH, KEGG or MetaCyc, so a group may be only a fragment of its pathway.

1. ATP:pantothenate 4'-phosphotransferase, EC 2.7.1.33
   ATP + PAN ⇌ ADP + H+ + 4-phosphopantothenate  (cytosol)
   Genes: CLOCEL_RS18910

2. (R)-4'-Phosphopantothenate:L-cysteine ligase, EC 6.3.2.5
   CTP + L-Cysteine + 4-phosphopantothenate → PPi + CMP + 2 H+ + (R)-4'-Phosphopantothenoyl-L-cysteine  (cytosol)
   Genes: CLOCEL_RS09380

3. N-[(R)-4'-Phosphopantothenoyl]-L-cysteine carboxy-lyase, EC 4.1.1.36
   H+ + (R)-4'-Phosphopantothenoyl-L-cysteine → CO2 + Phosphopantetheine  (cytosol)
   Genes: CLOCEL_RS09380

4. ATP:pantetheine-4'-phosphate adenylyltransferase, EC 2.7.7.3
   ATP + Phosphopantetheine ⇌ PPi + Dephospho-CoA  (cytosol)
   Genes: CLOCEL_RS09460

5. ATP:dephospho-CoA 3'-phosphotransferase, EC 2.7.1.24
   ATP + Dephospho-CoA → ADP + CoA + H+  (cytosol)
   Genes: CLOCEL_RS13645

6. (R)-4'-Phosphopantothenate:L-cysteine ligase, EC 6.3.2.5, 6.3.2.51
   ATP + L-Cysteine + 4-phosphopantothenate → PPi + AMP + 2 H+ + (R)-4'-Phosphopantothenoyl-L-cysteine  (cytosol)
   Genes: CLOCEL_RS09380

7. (R)-Pantoate:NADP+ 2-oxidoreductase, EC 1.1.1.169
   NADP + Pantoate ⇌ NADPH + H+ + 2-Dehydropantoate  (cytosol)
   Genes: CLOCEL_RS06605 or CLOCEL_RS20250

8. 5,10-Methylenetetrahydrofolate:3-methyl-2-oxobutanoate hydroxymethyltransferase, EC 2.1.2.11
   H2O + 3-Methyl-2-oxobutanoate + 5-10-Methylenetetrahydrofolate ⇌ Tetrahydrofolate + 2-Dehydropantoate  (cytosol)
   Genes: CLOCEL_RS18790

9. 2,3-Dihydroxy-3-methylbutanoate:NADP+ oxidoreductase (isomerizing), EC 1.1.1.86
   NADPH + H+ + ALCTT ⇌ NADP + 2,3-Dihydroxy-isovalerate  (cytosol)
   Genes: CLOCEL_RS06605

10. 2,3-Dihydroxy-3-methylbutanoate hydro-lyase, EC 4.2.1.9
   2,3-Dihydroxy-isovalerate → H2O + 3-Methyl-2-oxobutanoate  (cytosol)
   Genes: CLOCEL_RS06595 and CLOCEL_RS02580

11. CoA:apo-[acyl-carrier-protein] pantetheinephosphotransferase, EC 2.7.8.-, 2.7.8.7
   CoA + apo-ACP → Adenosine 3-5-bisphosphate + ACP  (cytosol)

Subsystem: Pantothenate and CoA biosynthesis